# Cardiolipin Biosynthesis CL(i-12:0/i-18:0/i-12:0/i-14:0) (SMP0053117, PW054025)

Organism: Homo sapiens
Category: Disease

## Summary
Cardiolipin (CL) is an important component of the inner mitochondrial membrane where it constitutes about 20% of the total lipid composition. It is essential for the optimal function of numerous enzymes that are involved in mitochondrial energy metabolism. (Wikipedia) Cardiolipin biosynthesis occurs mainly in the mitochondria, but there also exists an alternative synthesis route for CDP-diacylglycerol that takes place in the endoplasmic reticulum. This second route may supplement this pathway. All membrane-localized enzymes are coloured dark green in the image. First, dihydroxyacetone phosphate (or glycerone phosphate) from glycolysis is used by the cytosolic enzyme glycerol-3-phosphate dehydrogenase [NAD(+)] to synthesize sn-glycerol 3-phosphate. Second, the mitochondrial outer membrane enzyme glycerol-3-phosphate acyltransferase esterifies an acyl-group to the sn-1 position of sn-glycerol 3-phosphate to form 1-acyl-sn-glycerol 3-phosphate (lysophosphatidic acid or LPA). Third, the enzyme 1-acyl-sn-glycerol-3-phosphate acyltransferase converts LPA into phosphatidic acid (PA or 1,2-diacyl-sn-glycerol 3-phosphate) by esterifying an acyl-group to the sn-2 position of the glycerol backbone. PA is then transferred to the inner mitochondrial membrane to continue cardiolipin synthesis. Fourth, magnesium-dependent phosphatidate cytidylyltransferase catalyzes the conversion of PA into CDP-diacylglycerol. Fifth, CDP-diacylglycerol--glycerol-3-phosphate 3-phosphatidyltransferase synthesizes phosphatidylglycerophosphate (PGP). Sixth, phosphatidylglycerophosphatase and protein-tyrosine phosphatase dephosphorylates PGP to form phosphatidylglycerol (PG). Last, cardiolipin synthase catalyzes the synthesis of cardiolipin by transferring a phosphatidyl group from a second CDP-diacylglycerol to PG. It requires a divalent metal cation cofactor. Newly synthesized cardiolipins undergo remodeling, a process carried out by the enzyme tafazzin. A mutated tafazzin gene disrupts this post-synthetic remodeling and causes Barth syndrome (BTHS), an X-linked human disease (PMID: 16973164). BTHS patients seem to lack acyl specificity and consequently, many potential cardiolipin species can exist (PMID: 16226238).

## Reactions and transport
1. NADH + Dihydroxyacetone phosphate + Hydrogen Ion => NAD + Glycerol 3-phosphate; enzyme: Glycerol-3-phosphate dehydrogenase [NAD(+)], cytoplasmic (GPD1)
2. Isododecanoyl-CoA + Glycerol 3-phosphate => Coenzyme A + LPA(i-12:0/0:0); enzyme: Glycerol-3-phosphate acyltransferase 1, mitochondrial (GPAM)
3. LPA(i-12:0/0:0) + Isooctadecanoyl-CoA => Coenzyme A + PA(i-12:0/i-18:0); enzyme: 1-acyl-sn-glycerol-3-phosphate acyltransferase epsilon (AGPAT5)
4. Cytidine triphosphate + PA(i-12:0/i-18:0) => CDP-DG(i-12:0/i-18:0) + Pyrophosphate; enzyme: Phosphatidate cytidylyltransferase 2 (CDS2); EC 2.7.7.41
5. CDP-DG(i-12:0/i-18:0) + Glycerol 3-phosphate => Cytidine monophosphate + PGP(i-12:0/i-18:0); enzyme: CDP-diacylglycerol--glycerol-3-phosphate 3-phosphatidyltransferase, mitochondrial (PGS1); EC 2.7.8.5
6. Water + PGP(i-12:0/i-18:0) => PG(i-12:0/i-18:0) + Phosphate; enzyme: Phosphatidylglycerophosphatase and protein-tyrosine phosphatase 1 (PTPMT1)
7. PG(i-12:0/i-18:0) + CDP-DG(i-12:0/i-14:0) => Cytidine monophosphate + CL(i-12:0/i-18:0/i-12:0/i-14:0); enzyme: Cardiolipin synthase (CRLS1)

## Linked pathways
Glycolysis via Dihydroxyacetone phosphate

## Proteins
Phosphatidate cytidylyltransferase 2 (CDS2, O95674); Cardiolipin synthase (CRLS1, Q9UJA2); CDP-diacylglycerol--glycerol-3-phosphate 3-phosphatidyltransferase, mitochondrial (PGS1, Q32NB8); Glycerol-3-phosphate acyltransferase 1, mitochondrial (GPAM, Q9HCL2); Glycerol-3-phosphate dehydrogenase [NAD(+)], cytoplasmic (GPD1, P21695); Phosphatidylglycerophosphatase and protein-tyrosine phosphatase 1 (PTPMT1, Q8WUK0); 1-acyl-sn-glycerol-3-phosphate acyltransferase epsilon (AGPAT5, Q9NUQ2)

## Metabolites
CDP-DG(i-12:0/i-14:0); CDP-DG(i-12:0/i-18:0); CL(i-12:0/i-18:0/i-12:0/i-14:0); Coenzyme A; Cytidine monophosphate; Cytidine triphosphate; Dihydroxyacetone phosphate; Glycerol 3-phosphate; Hydrogen Ion; Isododecanoyl-CoA; Isooctadecanoyl-CoA; LPA(i-12:0/0:0); NAD; NADH; PA(i-12:0/i-18:0); PG(i-12:0/i-18:0); PGP(i-12:0/i-18:0); Phosphate; Pyrophosphate; Water

## References
PMID 16678169, PMID 21173190, PMID 22409430, PMID 18238778, PMID 16460752, PMID 24549054, PMID 7772607, PMID 14702039, PMID 17974005